A KEGG organism pathway
Organism: Trichosurus vulpecula (common brushtail) (Eukaryotes > Animals > Mammals > other Metatheria) (part 2 of 3)
Projected from a reference pathway through KEGG orthologs, so not all of it need apply to this organism.

[Further reactions]
L-Aspartate <=> Oxaloacetate. L-Aspartate + 2-Oxoglutarate <=> Oxaloacetate + L-Glutamate (R00355, EC 2.6.1.1). Catalysed by aspartate aminotransferase, cytoplasmic: GOT1, GOT1L1; aspartate aminotransferase, mitochondrial: GOT2, 118855390.
Pyruvate <=> Phosphoenolpyruvate. ATP + Pyruvate <=> ADP + Phosphoenolpyruvate (R00200, EC 2.7.1.40). Catalysed by pyruvate kinase: PKM (118828226); pyruvate kinase isozymes R/L: PKLR (118847675).
Pyruvate <=> Acetyl-CoA. Pyruvate + CoA + NAD+ <=> Acetyl-CoA + CO2 + NADH + H+ (R00209, EC 1.2.1.104). Catalysed by pyruvate dehydrogenase E1 component subunit alpha: PDHA1 (118836003), 118848718; pyruvate dehydrogenase E1 component subunit beta: PDHB (118830517), 118835304; dihydrolipoyl dehydrogenase: DLD; pyruvate dehydrogenase E2 component (dihydrolipoyllysine-residue acetyltransferase): DLAT (118837802).
Oxaloacetate <=> Phosphoenolpyruvate. GTP + Oxaloacetate <=> GDP + Phosphoenolpyruvate + CO2 (R00431, EC 4.1.1.32). Catalysed by phosphoenolpyruvate carboxykinase (GTP): PCK2 (118828221), PCK1 (118841597).
Oxaloacetate <=> Phosphoenolpyruvate. ITP + Oxaloacetate <=> IDP + Phosphoenolpyruvate + CO2 (R00726, EC 4.1.1.32). Catalysed by phosphoenolpyruvate carboxykinase (GTP): PCK2, PCK1.
Sinapyl alcohol <=> Syringyl lignin (R03919, EC 1.11.1.7). Catalysed by peroxiredoxin 6: PRDX6 (118847457).
3,4-Dihydroxy-L-phenylalanine <=> Dopamine. 3,4-Dihydroxy-L-phenylalanine <=> Dopamine + CO2 (R02080, EC 4.1.1.28). Catalysed by aromatic-L-amino-acid/L-tryptophan decarboxylase: DDC.
Dopamine <=> 3,4-Dihydroxyphenylacetaldehyde. Dopamine + H2O + Oxygen <=> 3,4-Dihydroxyphenylacetaldehyde + Ammonia + Hydrogen peroxide (R04300, EC 1.4.3.21, 1.4.3.4). Catalysed by monoamine oxidase: 118836143, MAOA (118837385); primary-amine oxidase: AOC2 (118847601), 118848968.
L-Tyrosine <=> 3-(4-Hydroxyphenyl)pyruvate. L-Tyrosine + H2O + Oxygen <=> 3-(4-Hydroxyphenyl)pyruvate + Ammonia + Hydrogen peroxide (R00729, EC 1.4.3.2). Catalysed by L-amino-acid oxidase: 118835483, IL4I1 (118836277), 118836462, 118857902.
L-Tyrosine <=> 3,4-Dihydroxy-L-phenylalanine. L-Tyrosine + Oxygen <=> 3,4-Dihydroxy-L-phenylalanine + H2O (R00731, EC 1.14.18.1). Catalysed by tyrosinase: TYR (118838649).
L-Tyrosine <=> 3-(4-Hydroxyphenyl)pyruvate. L-Tyrosine + 2-Oxoglutarate <=> 3-(4-Hydroxyphenyl)pyruvate + L-Glutamate (R00734, EC 2.6.1.1, 2.6.1.5). Catalysed by tyrosine aminotransferase: TAT; aspartate aminotransferase, cytoplasmic: GOT1, GOT1L1; aspartate aminotransferase, mitochondrial: GOT2, 118855390.
L-Tyrosine <=> Tyramine. L-Tyrosine <=> Tyramine + CO2 (R00736, EC 4.1.1.28). Catalysed by aromatic-L-amino-acid/L-tryptophan decarboxylase: DDC.
Tyramine <=> Dopamine. Tyramine + Oxygen + NADH + H+ <=> Dopamine + NAD+ + H2O (R02383, EC 1.14.18.1). Catalysed by tyrosinase: TYR.
Coniferyl alcohol <=> Guaiacyl lignin (R02596, EC 1.11.1.7). Catalysed by peroxiredoxin 6: PRDX6.
4-Coumaryl alcohol <=> p-Hydroxyphenyl lignin (R04007, EC 1.11.1.7). Catalysed by peroxiredoxin 6: PRDX6.
Dimethylallyl diphosphate <=> tRNA containing 6-isopentenyladenosine. Dimethylallyl diphosphate + tRNA adenine <=> Diphosphate + tRNA containing 6-isopentenyladenosine (R01122, EC 2.5.1.75). Catalysed by tRNA dimethylallyltransferase: TRIT1 (118840411).
Menaquinone <=> Menaquinol. Menaquinone + H+ + NADH <=> Menaquinol + NAD+ (R02964, EC 1.6.5.2). Catalysed by NAD(P)H dehydrogenase (quinone): NQO1 (118843075).
Menaquinol <=> 2,3-Epoxymenaquinone. 2,3-Epoxymenaquinone + Gla protein + H2O <=> Menaquinol + Gla protein precursor + CO2 + Oxygen (R09991, EC 4.1.1.90). Catalysed by vitamin K-dependent gamma-carboxylase: GGCX (118843034).
Menaquinone <=> 2,3-Epoxymenaquinone. 2,3-Epoxymenaquinone + Dithiothreitol <=> Menaquinone + Oxidized dithiothreitol + H2O (R09992, EC 1.17.4.4). Catalysed by vitamin-K-epoxide reductase (warfarin-sensitive): VKORC1L1 (118856563), VKORC1 (118857211).
Phylloquinol <=> Phylloquinone. Phylloquinone + NADH + H+ <=> Phylloquinol + NAD+ (R03816, EC 1.6.5.2). Catalysed by NAD(P)H dehydrogenase (quinone): NQO1.
Phylloquinone <=> Vitamin K1 epoxide. Phylloquinone + Oxidized dithiothreitol + H2O <=> Vitamin K1 epoxide + Dithiothreitol (R03511, EC 1.17.4.4). Catalysed by vitamin-K-epoxide reductase (warfarin-sensitive): VKORC1L1, VKORC1.
Phylloquinol <=> Vitamin K1 epoxide. Gla protein + Vitamin K1 epoxide + H2O <=> Gla protein precursor + Phylloquinol + CO2 + Oxygen (R05144, EC 4.1.1.90). Catalysed by vitamin K-dependent gamma-carboxylase: GGCX.
L-Histidine <=> Histamine. L-Histidine <=> Histamine + CO2 (R01167, EC 4.1.1.22). Catalysed by histidine decarboxylase: HDC (118830267).
2-Oxoglutarate <=> Succinyl-CoA. 2-Oxoglutarate + CoA + NAD+ <=> Succinyl-CoA + CO2 + NADH + H+ (R08549, EC 1.2.1.105). Catalysed by 2-oxoglutarate dehydrogenase E1 component: OGDHL (118830294), OGDH (118842933); dihydrolipoyl dehydrogenase: DLD; 2-oxoglutarate dehydrogenase E2 component (dihydrolipoamide succinyltransferase): DLST (118828590).
L-Glutamate <=> L-Glutamyl 5-phosphate. ATP + L-Glutamate <=> ADP + L-Glutamyl 5-phosphate (R00239, EC 2.7.2.11). Catalysed by delta-1-pyrroline-5-carboxylate synthetase: ALDH18A1 (118859060).
L-Glutamate <=> N-Acetyl-L-glutamate. Acetyl-CoA + L-Glutamate <=> CoA + N-Acetyl-L-glutamate (R00259, EC 2.3.1.1). Catalysed by N-acetylglutamate synthase: NAGS (118845728).
Uroporphyrinogen I <=> Coproporphyrinogen I. Uroporphyrinogen I <=> Coproporphyrinogen I + 4 CO2 (R04972, EC 4.1.1.37). Catalysed by uroporphyrinogen decarboxylase: UROD.
Coproporphyrinogen III <=> Coproporphyrin III. Coproporphyrinogen III + 3 Oxygen <=> Coproporphyrin III + 3 Hydrogen peroxide (R04178, EC 1.3.3.15). Catalysed by protoporphyrinogen/coproporphyrinogen III oxidase: PPOX.
Heme <=> Biliverdin. Heme + 3 [Reduced NADPH---hemoprotein reductase] + 3 Oxygen <=> Biliverdin + CO + Fe2+ + 3 [Oxidized NADPH---hemoprotein reductase] + 3 H2O (R00311, EC 1.14.14.18). Catalysed by heme oxygenase 1: HMOX1 (118851861).
Heme <=> Heme O. Heme + H2O + trans,trans-Farnesyl diphosphate <=> Heme O + Diphosphate (R07411, EC 2.5.1.141). Catalysed by heme o synthase: 118847913.
Heme O <=> Heme A. Heme O + H2O + 2 Acceptor <=> Heme A + 2 Reduced acceptor (R07412, EC 1.17.99.9). Catalysed by heme a synthase: COX15 (118828825).
3-Phospho-D-glycerate <=> 3-Phosphonooxypyruvate. 3-Phospho-D-glycerate + NAD+ <=> 3-Phosphonooxypyruvate + NADH + H+ (R01513, EC 1.1.1.95). Catalysed by D-3-phosphoglycerate dehydrogenase / 2-oxoglutarate reductase: 118828294, 118858641.
L-Serine <=> Pyruvate. L-Serine <=> Pyruvate + Ammonia (R00220, EC 4.3.1.17, 4.3.1.19). Catalysed by threonine dehydratase: 118827821; L-serine/L-threonine ammonia-lyase: SDS (118833561), SDSL (118843602).
L-Serine <=> O-Phospho-L-serine. O-Phospho-L-serine + H2O <=> L-Serine + Orthophosphate (R00582, EC 3.1.3.3). Catalysed by phosphoserine phosphatase: PSPH (118856509).
O-Phospho-L-serine <=> 3-Phosphonooxypyruvate. O-Phospho-L-serine + 2-Oxoglutarate <=> 3-Phosphonooxypyruvate + L-Glutamate (R04173, EC 2.6.1.52). Catalysed by phosphoserine aminotransferase: PSAT1 (118831194).
L-Serine <=> L-Cysteine. L-Serine + Hydrogen sulfide <=> L-Cysteine + H2O (R00891, EC 4.2.1.22). Catalysed by cystathionine beta-synthase: CBS (118837872).
L-Serine <=> L-Cystathionine. L-Serine + L-Homocysteine <=> L-Cystathionine + H2O (R01290, EC 4.2.1.22). Catalysed by cystathionine beta-synthase: CBS.
L-Cystathionine <=> L-Cysteine. L-Cystathionine + H2O <=> L-Cysteine + Ammonia + 2-Oxobutanoate (R01001, EC 4.4.1.1). Catalysed by cystathionine gamma-lyase: CTH (118847580).
L-Cystathionine <=> L-Homocysteine. L-Cystathionine + H2O <=> L-Homocysteine + Ammonia + Pyruvate (R01286, EC 4.4.1.13). Catalysed by kynurenine---oxoglutarate transaminase / cysteine-S-conjugate beta-lyase / glutamine---phenylpyruvate transaminase: KYAT1 (118843507), KYAT3 (118847645).
L-Homocysteine <=> L-Methionine. 5-Methyltetrahydrofolate + L-Homocysteine <=> Tetrahydrofolate + L-Methionine (R00946, EC 2.1.1.13). Catalysed by 5-methyltetrahydrofolate--homocysteine methyltransferase: MTR (118847697).
2-Oxo-5-methylthiopentanoic acid <=> Homomethionine. 2-Oxo-5-methylthiopentanoic acid + L-Amino acid <=> Homomethionine + 2-Oxo acid (R08622, EC 2.6.1.-). Catalysed by branched-chain amino acid aminotransferase: BCAT2, BCAT1.
L-Homocysteine <=> L-Methionine. Betaine + L-Homocysteine <=> N,N-Dimethylglycine + L-Methionine (R02821, EC 2.1.1.5). Catalysed by betaine-homocysteine S-methyltransferase: BHMT (118852971).
L-Homocysteine <=> L-Methionine. S-Methyl-L-methionine + L-Homocysteine <=> 2 L-Methionine (R11063, EC 2.1.1.10). Catalysed by homocysteine S-methyltransferase: 118852977.
D-Glycerate <=> 2-Phospho-D-glycerate. D-Glycerate + ATP <=> 2-Phospho-D-glycerate + ADP (R08572, EC 2.7.1.165). Catalysed by glycerate 2-kinase: GLYCTK (118831214).
2-Phospho-D-glycerate <=> Phosphoenolpyruvate. 2-Phospho-D-glycerate <=> Phosphoenolpyruvate + H2O (R00658, EC 4.2.1.11). Catalysed by enolase 4: ENO4 (118830229).
2-Phospho-D-glycerate <=> 3-Phospho-D-glycerate (R01518, EC 5.4.2.11). Catalysed by 2,3-bisphosphoglycerate-dependent phosphoglycerate mutase: PGAM1 (118827924), PGAM2 (118841689); bisphosphoglycerate/phosphoglycerate mutase: BPGM (118851759).
Ammonia <=> L-Glutamine. L-Glutamine + H2O <=> L-Glutamate + Ammonia (R00256, EC 3.5.1.2, 6.3.5.5). Catalysed by glutaminase: GLS (118837370), GLS2 (118850119); carbamoyl-phosphate synthase / aspartate carbamoyltransferase / dihydroorotase: CAD.
L-Proline <=> (S)-1-Pyrroline-5-carboxylate. L-Proline + NAD+ <=> (S)-1-Pyrroline-5-carboxylate + NADH + H+ (R01248, EC 1.5.1.2). Catalysed by pyrroline-5-carboxylate reductase: PYCR3 (118834411), PYCR2 (118848247), PYCR1 (118848756).
L-Proline <=> (S)-1-Pyrroline-5-carboxylate. L-Proline + NADP+ <=> (S)-1-Pyrroline-5-carboxylate + NADPH + H+ (R01251, EC 1.5.1.2). Catalysed by pyrroline-5-carboxylate reductase: PYCR3, PYCR2, PYCR1.
L-Proline <=> (S)-1-Pyrroline-5-carboxylate. L-Proline + Quinone <=> (S)-1-Pyrroline-5-carboxylate + Hydroquinone (R01253, EC 1.5.5.2). Catalysed by proline dehydrogenase: 118834777.
ATP + Glycerone <=> ADP + Glycerone phosphate (R01011, EC 2.7.1.29). Catalysed by triose/dihydroxyacetone kinase / FAD-AMP lyase (cyclizing): TKFC (118855507).
ADP <=> ATP. ATP + H2O <=> ADP + Orthophosphate (R00086, EC 3.6.1.15, 3.6.1.5, 3.6.1.-). Catalysed by adenosinetriphosphatase: ENTPD2 (118843479); apyrase: ENTPD1 (118830235), ENTPD8 (118841906), 118844848, ENTPD3 (118851486); nucleoside-triphosphatase: NTPCR (118847529).
ATP + 1-Acylglycerol <=> ADP + 1-Acyl-sn-glycerol 3-phosphate (R02757, EC 2.7.1.94). Catalysed by acylglycerol kinase: AGK (118849578).
Links 1-Acylglycerol and Glycerol. 1-Acylglycerol + H2O <=> Glycerol + Fatty acid (R01351, EC 3.1.1.23). Catalysed by acylglycerol lipase: MGLL (118830563); abhydrolase domain-containing protein 16A: ABHD16A (118858627).
Links D-Glyceraldehyde and D-Glycerate. D-Glyceraldehyde + NAD+ + H2O <=> D-Glycerate + NADH + H+ (R01752, EC 1.2.1.3). Catalysed by aldehyde dehydrogenase (NAD+): ALDH1B1, ALDH16A1, ALDH2, ALDH3A2; aldehyde dehydrogenase family 9 member A1: ALDH9A1; aldehyde dehydrogenase family 7 member A1: ALDH7A1.
Links Glycerol and Triacylglycerol. Glycerol + Fatty acid <=> Triacylglycerol (R01350, EC 3.1.1.34). Catalysed by lipoprotein lipase: LPL (118843515).
Links Triacylglycerol and 1,2-Diacyl-sn-glycerol. Triacylglycerol + H2O <=> 1,2-Diacyl-sn-glycerol + Fatty acid (R02250, EC 3.1.1.3). Catalysed by bile salt-stimulated lipase: CEL (118844093); patatin-like phospholipase domain-containing protein 3: PNPLA3 (118852281); pancreatic lipase-related protein 1: 118828926; pancreatic lipase-related protein 2: 118829034; gastric triacylglycerol lipase: 118828477, 118828478; patatin-like phospholipase domain-containing protein 2: PNPLA2 (118853810); hepatic triacylglycerol lipase: LIPC (118828705); endothelial lipase: LIPG (118831546).
1,2-Diacyl-sn-glycerol <=> Phosphatidate. Phosphatidate + H2O <=> 1,2-Diacyl-sn-glycerol + Orthophosphate (R02239, EC 3.1.3.4). Catalysed by phospholipid phosphatase: PLPP3 (118846065), PLPP1 (118851412), PLPP2 (118852682); phosphatidate phosphatase LPIN: LPIN1 (118841376), LPIN2 (118842226), LPIN3 (118843378); diacylglycerol diphosphate phosphatase / phosphatidate phosphatase: PLPP4 (118829581), PLPP5 (118843700).
Phosphatidylserine <=> Phosphatidylethanolamine. Phosphatidylserine <=> Phosphatidylethanolamine + CO2 (R02055, EC 4.1.1.65). Catalysed by phosphatidylserine decarboxylase: PISD (118851743).
Phosphatidylethanolamine <=> Phosphatidate. Phosphatidylethanolamine + H2O <=> Ethanolamine + Phosphatidate (R02051, EC 3.1.4.4). Catalysed by phospholipase D1/2: PLD1 (118846580), PLD2 (118858333); phospholipase D3/4: PLD3 (118837630), PLD4 (118844970).
Phosphatidate <=> CDP-diacylglycerol. CTP + Phosphatidate <=> Diphosphate + CDP-diacylglycerol (R01799, EC 2.7.7.41). Catalysed by phosphatidate cytidylyltransferase: CDS2 (118842994), CDS1 (118854317).
Phosphatidylcholine <=> Phosphatidate. Phosphatidylcholine + H2O <=> Phosphatidate + Choline (R01310, EC 3.1.4.4). Catalysed by phospholipase D1/2: PLD1, PLD2; phospholipase D3/4: PLD3, PLD4.
Phosphatidate <=> 1-Acyl-sn-glycerol 3-phosphate. Phosphatidate + CoA <=> 1-Acyl-sn-glycerol 3-phosphate + Acyl-CoA (R02241, EC 2.3.1.51). Catalysed by lysophosphatidate acyltransferase: 118828360, AGPAT2 (118843048), AGPAT1 (118856187); lysocardiolipin and lysophospholipid acyltransferase: LCLAT1 (118841547); lysophospholipid acyltransferase 1/2: MBOAT1 (118833476), MBOAT2 (118845051); lysophosphatidic acid acyltransferase / lysophosphatidylinositol acyltransferase: AGPAT3 (118838560), 118850823, 118850825, AGPAT4 (118858813); lysophosphatidiate acyltransferase: AGPAT5 (118842938).
1,2-Diacyl-sn-glycerol <=> Phosphatidate. ATP + 1,2-Diacyl-sn-glycerol <=> ADP + Phosphatidate (R02240, EC 2.7.1.107). Catalysed by diacylglycerol kinase (ATP): DGKE (118846620), DGKH (118846627), DGKA (118850496), DGKI (118851811), DGKZ (118853056), DGKQ (118854448), DGKD (118856825), DGKG (118857438).
Links Triacylglycerol and 1,2-Diacyl-sn-glycerol. Triacylglycerol + CoA <=> 1,2-Diacyl-sn-glycerol + Acyl-CoA (R02251, EC 2.3.1.20). Catalysed by diacylglycerol O-acyltransferase 1: DGAT1 (118854316); diacylglycerol O-acyltransferase 2: DGAT2 (118836122); 2-acylglycerol O-acyltransferase 3: MOGAT3 (118855915).
Phosphatidylcholine <=> (9Z,12Z,15Z)-Octadecatrienoic acid. Phosphatidylcholine + H2O <=> 1-Acyl-sn-glycero-3-phosphocholine + (9Z,12Z,15Z)-Octadecatrienoic acid (R07859, EC 3.1.1.4). Catalysed by secretory phospholipase A2: 118839499, 118839500, 118839501, PLA2G2F (118839506), PLA2G12A (118854116); phospholipase B1, membrane-associated: PLB1 (118842383); cytosolic phospholipase A2: PLA2G4E (118829281), PLA2G4F (118829366), 118829823, PLA2G4D (118829825), 118836273, 118838979, PLA2G4A (118845388); calcium-independent phospholipase A2: PLA2G6 (118850042); HRAS-like suppressor 3: 118854391.
Phosphatidylcholine <=> (9Z,12Z,15Z)-Octadecatrienoic acid. Phosphatidylcholine + H2O <=> 2-Acyl-sn-glycero-3-phosphocholine + (9Z,12Z,15Z)-Octadecatrienoic acid (R07860, EC 3.1.1.32). Catalysed by HRAS-like suppressor 3: 118854391.
Phosphatidylethanolamine <=> 1,2-Diacyl-sn-glycerol. Phosphatidylethanolamine + H2O <=> 1,2-Diacyl-sn-glycerol + Ethanolamine phosphate (R02052, EC 3.1.4.62). Catalysed by sphingomyelin synthase / ceramide phosphoethanolamine synthase / phosphatidylethanolamine phospholipase C: SGMS1 (118829068), SGMS2 (118854224); ceramide phosphoethanolamine synthase / phosphatidylethanolamine phospholipase C: SAMD8 (118828649).
Phosphatidylethanolamine <=> Phosphatidyl-N-methylethanolamine. S-Adenosyl-L-methionine + Phosphatidylethanolamine <=> S-Adenosyl-L-homocysteine + Phosphatidyl-N-methylethanolamine (R02056, EC 2.1.1.17). Catalysed by phosphatidylethanolamine/phosphatidyl-N-methylethanolamine N-methyltransferase: PEMT (118834228).
Phosphatidyl-N-methylethanolamine <=> Phosphatidyl-N-dimethylethanolamine. S-Adenosyl-L-methionine + Phosphatidyl-N-methylethanolamine <=> S-Adenosyl-L-homocysteine + Phosphatidyl-N-dimethylethanolamine (R03424, EC 2.1.1.71). Catalysed by phosphatidylethanolamine/phosphatidyl-N-methylethanolamine N-methyltransferase: PEMT.
Phosphatidyl-N-dimethylethanolamine <=> Phosphatidylcholine. S-Adenosyl-L-methionine + Phosphatidyl-N-dimethylethanolamine <=> S-Adenosyl-L-homocysteine + Phosphatidylcholine (R01320, EC 2.1.1.71). Catalysed by phosphatidylethanolamine/phosphatidyl-N-methylethanolamine N-methyltransferase: PEMT.
Phosphatidylethanolamine <=> 1,2-Diacyl-sn-glycerol. CDP-ethanolamine + 1,2-Diacyl-sn-glycerol <=> CMP + Phosphatidylethanolamine (R02057, EC 2.7.8.1). Catalysed by ethanolaminephosphotransferase: 118833926, SELENOI (118840982); choline/ethanolamine phosphotransferase: CEPT1 (118856459).
Phosphatidylserine <=> Phosphatidylethanolamine. Phosphatidylethanolamine + L-Serine <=> Phosphatidylserine + Ethanolamine (R07376, EC 2.7.8.29). Catalysed by phosphatidylserine synthase 2: PTDSS2 (118853086).
ADP <=> ATP. ATP + NDP <=> ADP + Nucleoside triphosphate (R00331, EC 2.7.4.6). Catalysed by nucleoside-diphosphate kinase: NME3 (118831236), NME4 (118831436), 118832839, 118838578, 118838946, NME7 (118845556), 118846419, NME1 (118846420), NME6 (118850008); adenylate/nucleoside-diphosphate kinase: AK9 (118858684).
L-Ornithine <=> L-Glutamate 5-semialdehyde. L-Ornithine + 2-Oxoglutarate <=> L-Glutamate 5-semialdehyde + L-Glutamate (R00667, EC 2.6.1.13). Catalysed by ornithine--oxo-acid transaminase: OAT (118830114).
L-Glutamate 5-semialdehyde <=> L-Glutamyl 5-phosphate. L-Glutamate 5-semialdehyde + Orthophosphate + NADP+ <=> L-Glutamyl 5-phosphate + NADPH + H+ (R03313, EC 1.2.1.41). Catalysed by delta-1-pyrroline-5-carboxylate synthetase: ALDH18A1.
N-Methylputrescine <=> 1-Methylpyrrolinium. N-Methylputrescine + Oxygen + H+ <=> 1-Methylpyrrolinium + Hydrogen peroxide + Ammonia (R04027, EC 1.4.3.21). Catalysed by primary-amine oxidase: AOC2, 118848968.
sn-Glycerol 3-phosphate <=> Glycerone phosphate. sn-Glycerol 3-phosphate + NAD+ <=> Glycerone phosphate + NADH + H+ (R00842, EC 1.1.1.8). Catalysed by glycerol-3-phosphate dehydrogenase (NAD+): 118837111, GPD1 (118850633), GPD1L (118851610).
sn-Glycerol 3-phosphate <=> Glycerone phosphate. sn-Glycerol 3-phosphate + FAD <=> Glycerone phosphate + FADH2 (R00848, EC 1.1.5.3). Catalysed by glycerol-3-phosphate dehydrogenase: GPD2 (118838139).
sn-Glycerol 3-phosphate <=> 1-Acyl-sn-glycerol 3-phosphate. sn-Glycerol 3-phosphate + Acyl-CoA <=> 1-Acyl-sn-glycerol 3-phosphate + CoA (R00851, EC 2.3.1.15). Catalysed by glycerol-3-phosphate O-acyltransferase 1/2: GPAM (118828679), GPAT2 (118844160); glycerol-3-phosphate O-acyltransferase 3/4: GPAT4 (118843382), GPAT3 (118853938).
D-Ribulose 5-phosphate <=> D-Xylulose 5-phosphate (R01529, EC 5.1.3.1). Catalysed by ribulose-phosphate 3-epimerase: RPE (118845308), 118853915.
4-Hydroxy-3-polyprenylbenzoate <=> 3,4-Dihydroxy-5-polyprenylbenzoate. 4-Hydroxy-3-polyprenylbenzoate + 2 Reduced [2Fe-2S] ferredoxin + Oxygen + 2 H+ <=> 3,4-Dihydroxy-5-polyprenylbenzoate + 2 Oxidized [2Fe-2S] ferredoxin + H2O (R08770, EC 1.14.15.45). Catalysed by 4-hydroxy-3-polyprenylbenzoate 5-hydroxylase / 2-methoxy-6-polyprenylphenol 4-hydroxylase: COQ6 (118827956).
3,4-Dihydroxy-5-polyprenylbenzoate <=> 3-Methoxy-4-hydroxy-5-polyprenylbenzoate. 3,4-Dihydroxy-5-polyprenylbenzoate + S-Adenosyl-L-methionine <=> 3-Methoxy-4-hydroxy-5-polyprenylbenzoate + S-Adenosyl-L-homocysteine (R08771, EC 2.1.1.114). Catalysed by polyprenyldihydroxybenzoate methyltransferase / 3-demethylubiquinol 3-O-methyltransferase: COQ3 (118858568).
3-Methoxy-4-hydroxy-5-polyprenylbenzoate <=> 2-Polyprenyl-6-methoxyphenol. 3-Methoxy-4-hydroxy-5-polyprenylbenzoate <=> 2-Polyprenyl-6-methoxyphenol + CO2 (R08772, EC 4.1.1.130). Catalysed by 4-hydroxy-3-methoxy-5-polyprenylbenzoate decarboxylase: 118839468, COQ4 (118841734).
2-Polyprenyl-6-methoxyphenol <=> 2-Polyprenyl-6-methoxy-1,4-benzoquinone. 2-Polyprenyl-6-methoxyphenol + Oxygen <=> 2-Polyprenyl-6-methoxy-1,4-benzoquinone + H2O (R08773, EC 1.14.13.-). Catalysed by 4-hydroxy-3-polyprenylbenzoate 5-hydroxylase / 2-methoxy-6-polyprenylphenol 4-hydroxylase: COQ6.
2-Polyprenyl-6-methoxy-1,4-benzoquinone <=> 2-Polyprenyl-3-methyl-6-methoxy-1,4-benzoquinone. 2-Polyprenyl-6-methoxy-1,4-benzoquinone + S-Adenosyl-L-methionine <=> 2-Polyprenyl-3-methyl-6-methoxy-1,4-benzoquinone + S-Adenosyl-L-homocysteine (R08774). Catalysed by 2-methoxy-6-polyprenyl-1,4-benzoquinol methylase: COQ5.
2-Polyprenyl-3-methyl-6-methoxy-1,4-benzoquinone <=> 2-Polyprenyl-3-methyl-5-hydroxy-6-methoxy-1,4-benzoquinone. 2-Polyprenyl-3-methyl-6-methoxy-1,4-benzoquinone + Reduced acceptor + Oxygen <=> 2-Polyprenyl-3-methyl-5-hydroxy-6-methoxy-1,4-benzoquinone + Acceptor + H2O (R08775, EC 1.14.13.-). Catalysed by 3-demethoxyubiquinol 3-hydroxylase: 118833842, COQ7.
2-Polyprenyl-3-methyl-5-hydroxy-6-methoxy-1,4-benzoquinone <=> Ubiquinone. 2-Polyprenyl-3-methyl-5-hydroxy-6-methoxy-1,4-benzoquinone + S-Adenosyl-L-methionine <=> Ubiquinone + S-Adenosyl-L-homocysteine (R08781, EC 2.1.1.64). Catalysed by polyprenyldihydroxybenzoate methyltransferase / 3-demethylubiquinol 3-O-methyltransferase: COQ3.
2-Polyprenyl-3-methyl-6-methoxy-1,4-benzoquinone <=> 2-Polyprenyl-3-methyl-5-hydroxy-6-methoxy-1,4-benzoquinone. 2-Polyprenyl-3-methyl-6-methoxy-1,4-benzoquinone + NADH + Oxygen <=> 2-Polyprenyl-3-methyl-5-hydroxy-6-methoxy-1,4-benzoquinone + NAD+ + H2O (R13408, EC 1.14.13.253). Catalysed by 3-demethoxyubiquinone 3-hydroxylase (NADH): 118833842, COQ7.
D-Fructose 6-phosphate <=> D-Fructose 1,6-bisphosphate. ATP + D-Fructose 6-phosphate <=> ADP + D-Fructose 1,6-bisphosphate (R00756, EC 2.7.1.11). Catalysed by 6-phosphofructokinase 1: PFKM (118850786), PFKP (118851510), PFKL (118856793).
D-Glyceraldehyde 3-phosphate <=> Glycerone phosphate (R01015, EC 5.3.1.1). Catalysed by triosephosphate isomerase (TIM): TPI1 (118850261).
D-Glyceraldehyde 3-phosphate <=> 3-Phospho-D-glyceroyl phosphate. D-Glyceraldehyde 3-phosphate + Orthophosphate + NAD+ <=> 3-Phospho-D-glyceroyl phosphate + NADH + H+ (R01061, EC 1.2.1.12). Catalysed by glyceraldehyde 3-phosphate dehydrogenase (phosphorylating): 118842924, 118852229, 118853483, 118854086; glyceraldehyde-3-phosphate dehydrogenase (phosphorylating), spermatogenic: GAPDHS (118839044).
D-Glyceraldehyde 3-phosphate + D-Fructose 6-phosphate <=> D-Erythrose 4-phosphate + D-Xylulose 5-phosphate. D-Fructose 6-phosphate + D-Glyceraldehyde 3-phosphate <=> D-Erythrose 4-phosphate + D-Xylulose 5-phosphate (R01067, EC 2.2.1.1). Catalysed by transketolase: TKTL1 (118833043).
D-Glyceraldehyde 3-phosphate + Sedoheptulose 7-phosphate <=> D-Xylulose 5-phosphate + D-Ribose 5-phosphate. Sedoheptulose 7-phosphate + D-Glyceraldehyde 3-phosphate <=> D-Ribose 5-phosphate + D-Xylulose 5-phosphate (R01641, EC 2.2.1.1). Catalysed by transketolase: TKTL1.
D-Ribose 5-phosphate <=> 5-Phospho-alpha-D-ribose 1-diphosphate. ATP + D-Ribose 5-phosphate <=> AMP + 5-Phospho-alpha-D-ribose 1-diphosphate (R01049, EC 2.7.6.1). Catalysed by ribose-phosphate pyrophosphokinase: PRPS1 (118833078), PRPS2 (118838137), 118850711.
D-Glyceraldehyde 3-phosphate + Sedoheptulose 7-phosphate <=> D-Erythrose 4-phosphate + D-Fructose 6-phosphate. Sedoheptulose 7-phosphate + D-Glyceraldehyde 3-phosphate <=> D-Erythrose 4-phosphate + D-Fructose 6-phosphate (R08575, EC 2.2.1.2). Catalysed by transaldolase: TALDO1 (118854453).
D-Fructose 6-phosphate <=> D-Fructose 1,6-bisphosphate. D-Fructose 1,6-bisphosphate + H2O <=> D-Fructose 6-phosphate + Orthophosphate (R00762, EC 3.1.3.11). Catalysed by fructose-1,6-bisphosphatase I: 118834259, FBP1 (118834463), FBP2 (118856372).
L-2-Aminoadipate <=> 2-Oxoadipate. L-2-Aminoadipate + 2-Oxoglutarate <=> 2-Oxoadipate + L-Glutamate (R01939, EC 2.6.1.39). Catalysed by kynurenine/2-aminoadipate aminotransferase: AADAT (118853025).
2-Oxoadipate <=> Glutaryl-CoA. 2-Oxoadipate + CoA + NAD+ <=> Glutaryl-CoA + CO2 + NADH + H+ (R01933, EC 1.2.1.-). Catalysed by dihydrolipoyl dehydrogenase: DLD; 2-oxoglutarate dehydrogenase E2 component (dihydrolipoamide succinyltransferase): DLST; 2-oxoadipate dehydrogenase E1 component: DHTKD1 (118851996).
Glutaryl-CoA <=> Crotonoyl-CoA. Glutaryl-CoA + Electron-transferring flavoprotein <=> Crotonoyl-CoA + Reduced electron-transferring flavoprotein + CO2 (R02488, EC 1.3.8.6). Catalysed by glutaryl-CoA dehydrogenase: GCDH (118833691).
L-2-Aminoadipate 6-semialdehyde <=> N6-(L-1,3-Dicarboxypropyl)-L-lysine. N6-(L-1,3-Dicarboxypropyl)-L-lysine + NAD+ + H2O <=> L-Glutamate + L-2-Aminoadipate 6-semialdehyde + NADH + H+ (R02313, EC 1.5.1.9). Catalysed by alpha-aminoadipic semialdehyde synthase: AASS (118850600).

This pathway is Biosynthesis of secondary metabolites - Trichosurus vulpecula (common brushtail).
KEGG pathway tvp01110
